A KEGG organism pathway
Organism: Marinobacter sp. MMG032 (Prokaryotes > Bacteria > other Gammaproteobacteria > Marinobacter)
Derived from the reference map by orthology, which does not show that the pathway is active here.
Only part of this genome's gene assignments is listed here.

Reactions
  D-Mannose 1-phosphate => GDP-mannose. GTP + D-Mannose 1-phosphate <=> Diphosphate + GDP-mannose (R00885, EC 2.7.7.13). Catalysed by mannose-1-phosphate guanylyltransferase: ABNF92_07045.
  D-Fructose 1,6-bisphosphate <=> D-Glyceraldehyde 3-phosphate. D-Fructose 1,6-bisphosphate <=> Glycerone phosphate + D-Glyceraldehyde 3-phosphate (R01068, EC 4.1.2.13). Catalysed by fructose-bisphosphate aldolase, class II: fba (ABNF92_14715).
  D-Glyceraldehyde 3-phosphate <=> Glycerone phosphate (R01015, EC 5.3.1.1). Catalysed by triosephosphate isomerase (TIM): tpiA (ABNF92_13680).
  D-Fructose 1-phosphate <=> Glycerone phosphate + D-Glyceraldehyde (R02568, EC 4.1.2.13). Catalysed by fructose-bisphosphate aldolase, class II: fba.

The pathway described above: Fructose and mannose metabolism - Marinobacter sp. MMG032
KEGG pathway mamm00051
Class: Metabolism > Carbohydrate metabolism
